A KEGG organism pathway
Organism: Rhodospirillum centenum (Prokaryotes > Bacteria > Alphaproteobacteria > Rhodospirillum) (part 1 of 8)
Genes are placed on KEGG's reference pathway by orthology. The organism may not use every step.

## Reaction sequence 1
(1) Acetyl-[acyl-carrier protein] + Malonyl-[acyl-carrier protein] <=> Acetoacetyl-[acp]. Acetyl-[acyl-carrier protein] + Malonyl-[acyl-carrier protein] <=> Acetoacetyl-[acp] + CO2 + Acyl-carrier protein (R04355, EC 2.3.1.179). Catalysed by 3-oxoacyl-[acyl-carrier-protein] synthase II: fabF (RC1_1569).
(2) Acetoacetyl-[acp] <=> (3R)-3-Hydroxybutanoyl-[acyl-carrier protein]. (3R)-3-Hydroxybutanoyl-[acyl-carrier protein] + NADP+ <=> Acetoacetyl-[acp] + NADPH + H+ (R04533, EC 1.1.1.100). Catalysed by 3-oxoacyl-[acyl-carrier protein] reductase: fabG (RC1_1571).
(3) (3R)-3-Hydroxybutanoyl-[acyl-carrier protein] <=> But-2-enoyl-[acyl-carrier protein]. (3R)-3-Hydroxybutanoyl-[acyl-carrier protein] <=> But-2-enoyl-[acyl-carrier protein] + H2O (R04428, EC 4.2.1.59). Catalysed by 3-hydroxyacyl-[acyl-carrier-protein] dehydratase: fabZ (RC1_1197).
(4) But-2-enoyl-[acyl-carrier protein] <=> Butyryl-[acp]. Butyryl-[acp] + NAD+ <=> But-2-enoyl-[acyl-carrier protein] + NADH + H+ (R04429, EC 1.3.1.9). Catalysed by enoyl-[acyl-carrier protein] reductase I: fabI (RC1_0577), RC1_0650; enoyl-[acyl-carrier protein] reductase II: fabK (RC1_2645). Alternatively: Butyryl-[acp] + NADP+ <=> But-2-enoyl-[acyl-carrier protein] + NADPH + H+ (R04430, EC 1.3.1.10). Catalysed by enoyl-[acyl-carrier protein] reductase I: fabI, RC1_0650.
(5) Butyryl-[acp] + Malonyl-[acyl-carrier protein] <=> 3-Oxohexanoyl-[acp]. Butyryl-[acp] + Malonyl-[acyl-carrier protein] <=> 3-Oxohexanoyl-[acp] + CO2 + Acyl-carrier protein (R04952, EC 2.3.1.179). Catalysed by 3-oxoacyl-[acyl-carrier-protein] synthase II: fabF.
(6) 3-Oxohexanoyl-[acp] <=> (3R)-3-Hydroxyhexanoyl-[acyl-carrier protein]. (3R)-3-Hydroxyhexanoyl-[acyl-carrier protein] + NADP+ <=> 3-Oxohexanoyl-[acp] + NADPH + H+ (R04953, EC 1.1.1.100). Catalysed by 3-oxoacyl-[acyl-carrier protein] reductase: fabG.
(7) (3R)-3-Hydroxyhexanoyl-[acyl-carrier protein] <=> trans-Hex-2-enoyl-[acp]. (3R)-3-Hydroxyhexanoyl-[acyl-carrier protein] <=> trans-Hex-2-enoyl-[acp] + H2O (R04954, EC 4.2.1.59). Catalysed by 3-hydroxyacyl-[acyl-carrier-protein] dehydratase: fabZ.
(8) trans-Hex-2-enoyl-[acp] <=> Hexanoyl-[acp]. Hexanoyl-[acp] + NAD+ <=> trans-Hex-2-enoyl-[acp] + NADH + H+ (R04955, EC 1.3.1.9). Catalysed by enoyl-[acyl-carrier protein] reductase I: fabI, RC1_0650; enoyl-[acyl-carrier protein] reductase II: fabK. Alternatively: Hexanoyl-[acp] + NADP+ <=> trans-Hex-2-enoyl-[acp] + NADPH + H+ (R04956, EC 1.3.1.10). Catalysed by enoyl-[acyl-carrier protein] reductase I: fabI, RC1_0650.
(9) Hexanoyl-[acp] + Malonyl-[acyl-carrier protein] <=> 3-Oxooctanoyl-[acp]. Hexanoyl-[acp] + Malonyl-[acyl-carrier protein] <=> 3-Oxooctanoyl-[acp] + CO2 + Acyl-carrier protein (R04957, EC 2.3.1.179). Catalysed by 3-oxoacyl-[acyl-carrier-protein] synthase II: fabF.
(10) 3-Oxooctanoyl-[acp] <=> (3R)-3-Hydroxyoctanoyl-[acyl-carrier protein]. (3R)-3-Hydroxyoctanoyl-[acyl-carrier protein] + NADP+ <=> 3-Oxooctanoyl-[acp] + NADPH + H+ (R04536, EC 1.1.1.100). Catalysed by 3-oxoacyl-[acyl-carrier protein] reductase: fabG.
(11) (3R)-3-Hydroxyoctanoyl-[acyl-carrier protein] <=> trans-Oct-2-enoyl-[acp]. (3R)-3-Hydroxyoctanoyl-[acyl-carrier protein] <=> trans-Oct-2-enoyl-[acp] + H2O (R04537, EC 4.2.1.59). Catalysed by 3-hydroxyacyl-[acyl-carrier-protein] dehydratase: fabZ.
(12) trans-Oct-2-enoyl-[acp] <=> Octanoyl-[acp]. Octanoyl-[acp] + NAD+ <=> trans-Oct-2-enoyl-[acp] + NADH + H+ (R04958, EC 1.3.1.9). Catalysed by enoyl-[acyl-carrier protein] reductase I: fabI, RC1_0650; enoyl-[acyl-carrier protein] reductase II: fabK. Alternatively: Octanoyl-[acp] + NADP+ <=> trans-Oct-2-enoyl-[acp] + NADPH + H+ (R04959, EC 1.3.1.10). Catalysed by enoyl-[acyl-carrier protein] reductase I: fabI, RC1_0650.
(13) Octanoyl-[acp] + Malonyl-[acyl-carrier protein] <=> 3-Oxodecanoyl-[acp]. Octanoyl-[acp] + Malonyl-[acyl-carrier protein] <=> 3-Oxodecanoyl-[acp] + CO2 + Acyl-carrier protein (R04960, EC 2.3.1.179). Catalysed by 3-oxoacyl-[acyl-carrier-protein] synthase II: fabF.
(14) 3-Oxodecanoyl-[acp] <=> (3R)-3-Hydroxydecanoyl-[acyl-carrier protein]. (3R)-3-Hydroxydecanoyl-[acyl-carrier protein] + NADP+ <=> 3-Oxodecanoyl-[acp] + NADPH (R04534, EC 1.1.1.100). Catalysed by 3-oxoacyl-[acyl-carrier protein] reductase: fabG.
(15) (3R)-3-Hydroxydecanoyl-[acyl-carrier protein] <=> trans-Dec-2-enoyl-[acp]. (3R)-3-Hydroxydecanoyl-[acyl-carrier protein] <=> trans-Dec-2-enoyl-[acp] + H2O (R04535, EC 4.2.1.59). Catalysed by 3-hydroxyacyl-[acyl-carrier-protein] dehydratase: fabZ.
(16) trans-Dec-2-enoyl-[acp] <=> Decanoyl-[acp]. Decanoyl-[acp] + NAD+ <=> trans-Dec-2-enoyl-[acp] + NADH + H+ (R04961, EC 1.3.1.9). Catalysed by enoyl-[acyl-carrier protein] reductase I: fabI, RC1_0650; enoyl-[acyl-carrier protein] reductase II: fabK. Alternatively: Decanoyl-[acp] + NADP+ <=> trans-Dec-2-enoyl-[acp] + NADPH + H+ (R04962, EC 1.3.1.10). Catalysed by enoyl-[acyl-carrier protein] reductase I: fabI, RC1_0650.
(17) Decanoyl-[acp] + Malonyl-[acyl-carrier protein] <=> 3-Oxododecanoyl-[acp]. Decanoyl-[acp] + Malonyl-[acyl-carrier protein] <=> 3-Oxododecanoyl-[acp] + CO2 + Acyl-carrier protein (R04963, EC 2.3.1.179). Catalysed by 3-oxoacyl-[acyl-carrier-protein] synthase II: fabF.
(18) 3-Oxododecanoyl-[acp] <=> (3R)-3-Hydroxydodecanoyl-[acyl-carrier protein]. (3R)-3-Hydroxydodecanoyl-[acyl-carrier protein] + NADP+ <=> 3-Oxododecanoyl-[acp] + NADPH + H+ (R04964, EC 1.1.1.100). Catalysed by 3-oxoacyl-[acyl-carrier protein] reductase: fabG.
(19) (3R)-3-Hydroxydodecanoyl-[acyl-carrier protein] <=> trans-Dodec-2-enoyl-[acp]. (3R)-3-Hydroxydodecanoyl-[acyl-carrier protein] <=> trans-Dodec-2-enoyl-[acp] + H2O (R04965, EC 4.2.1.59). Catalysed by 3-hydroxyacyl-[acyl-carrier-protein] dehydratase: fabZ.
(20) trans-Dodec-2-enoyl-[acp] <=> Dodecanoyl-[acyl-carrier protein]. Dodecanoyl-[acyl-carrier protein] + NAD+ <=> trans-Dodec-2-enoyl-[acp] + NADH + H+ (R04724, EC 1.3.1.9). Catalysed by enoyl-[acyl-carrier protein] reductase I: fabI, RC1_0650; enoyl-[acyl-carrier protein] reductase II: fabK. Alternatively: Dodecanoyl-[acyl-carrier protein] + NADP+ <=> trans-Dodec-2-enoyl-[acp] + NADPH + H+ (R04725, EC 1.3.1.10). Catalysed by enoyl-[acyl-carrier protein] reductase I: fabI, RC1_0650.
(21) Dodecanoyl-[acyl-carrier protein] + Malonyl-[acyl-carrier protein] <=> 3-Oxotetradecanoyl-[acp]. Dodecanoyl-[acyl-carrier protein] + Malonyl-[acyl-carrier protein] <=> 3-Oxotetradecanoyl-[acp] + CO2 + Acyl-carrier protein (R04726, EC 2.3.1.179). Catalysed by 3-oxoacyl-[acyl-carrier-protein] synthase II: fabF.
(22) 3-Oxotetradecanoyl-[acp] <=> (3R)-3-Hydroxytetradecanoyl-[acyl-carrier protein]. (3R)-3-Hydroxytetradecanoyl-[acyl-carrier protein] + NADP+ <=> 3-Oxotetradecanoyl-[acp] + NADPH + H+ (R04566, EC 1.1.1.100). Catalysed by 3-oxoacyl-[acyl-carrier protein] reductase: fabG.
(23) (3R)-3-Hydroxytetradecanoyl-[acyl-carrier protein] <=> trans-Tetradec-2-enoyl-[acp]. (3R)-3-Hydroxytetradecanoyl-[acyl-carrier protein] <=> trans-Tetradec-2-enoyl-[acp] + H2O (R04568, EC 4.2.1.59). Catalysed by 3-hydroxyacyl-[acyl-carrier-protein] dehydratase: fabZ.
(24) trans-Tetradec-2-enoyl-[acp] <=> Tetradecanoyl-[acp]. Tetradecanoyl-[acp] + NAD+ <=> trans-Tetradec-2-enoyl-[acp] + NADH + H+ (R04966, EC 1.3.1.9). Catalysed by enoyl-[acyl-carrier protein] reductase I: fabI, RC1_0650; enoyl-[acyl-carrier protein] reductase II: fabK. Alternatively: Tetradecanoyl-[acp] + NADP+ <=> trans-Tetradec-2-enoyl-[acp] + NADPH + H+ (R04967, EC 1.3.1.10). Catalysed by enoyl-[acyl-carrier protein] reductase I: fabI, RC1_0650.
(25) Tetradecanoyl-[acp] + Malonyl-[acyl-carrier protein] <=> 3-Oxohexadecanoyl-[acp]. Tetradecanoyl-[acp] + Malonyl-[acyl-carrier protein] <=> 3-Oxohexadecanoyl-[acp] + CO2 + Acyl-carrier protein (R04968, EC 2.3.1.179). Catalysed by 3-oxoacyl-[acyl-carrier-protein] synthase II: fabF.
(26) 3-Oxohexadecanoyl-[acp] <=> (3R)-3-Hydroxypalmitoyl-[acyl-carrier protein]. (3R)-3-Hydroxypalmitoyl-[acyl-carrier protein] + NADP+ <=> 3-Oxohexadecanoyl-[acp] + NADPH + H+ (R04543, EC 1.1.1.100). Catalysed by 3-oxoacyl-[acyl-carrier protein] reductase: fabG.
(27) (3R)-3-Hydroxypalmitoyl-[acyl-carrier protein] <=> trans-Hexadec-2-enoyl-[acp]. (3R)-3-Hydroxypalmitoyl-[acyl-carrier protein] <=> trans-Hexadec-2-enoyl-[acp] + H2O (R04544, EC 4.2.1.59). Catalysed by 3-hydroxyacyl-[acyl-carrier-protein] dehydratase: fabZ.
(28) trans-Hexadec-2-enoyl-[acp] <=> Hexadecanoyl-[acp]. Hexadecanoyl-[acp] + NAD+ <=> trans-Hexadec-2-enoyl-[acp] + NADH + H+ (R04969, EC 1.3.1.9). Catalysed by enoyl-[acyl-carrier protein] reductase I: fabI, RC1_0650; enoyl-[acyl-carrier protein] reductase II: fabK. Alternatively: Hexadecanoyl-[acp] + NADP+ <=> trans-Hexadec-2-enoyl-[acp] + NADPH + H+ (R04970, EC 1.3.1.10). Catalysed by enoyl-[acyl-carrier protein] reductase I: fabI, RC1_0650.

## Reaction sequence 2
(1) Palmitoyl-CoA <=> trans-Hexadec-2-enoyl-CoA. Palmitoyl-CoA + FAD <=> trans-Hexadec-2-enoyl-CoA + FADH2 (R01279, EC 1.3.8.7, 1.3.8.8). Catalysed by acyl-CoA dehydrogenase: RC1_1018; long-chain-acyl-CoA dehydrogenase: RC1_0378.
(2) trans-Hexadec-2-enoyl-CoA <=> (S)-3-Hydroxyhexadecanoyl-CoA. (S)-3-Hydroxyhexadecanoyl-CoA <=> trans-Hexadec-2-enoyl-CoA + H2O (R04738, EC 4.2.1.17). Catalysed by enoyl-CoA hydratase: RC1_3054; 3-hydroxyacyl-CoA dehydrogenase / enoyl-CoA hydratase / 3-hydroxybutyryl-CoA epimerase: fadJ (RC1_1743).
(3) (S)-3-Hydroxyhexadecanoyl-CoA <=> 3-Oxopalmitoyl-CoA. (S)-3-Hydroxyhexadecanoyl-CoA + NAD+ <=> 3-Oxopalmitoyl-CoA + NADH + H+ (R04737, EC 1.1.1.35). Catalysed by 3-hydroxyacyl-CoA dehydrogenase / enoyl-CoA hydratase / 3-hydroxybutyryl-CoA epimerase: fadJ; 3-hydroxyacyl-CoA dehydrogenase: RC1_0547, RC1_1947.
(4) 3-Oxopalmitoyl-CoA <=> Tetradecanoyl-CoA + Acetyl-CoA. Tetradecanoyl-CoA + Acetyl-CoA <=> CoA + 3-Oxopalmitoyl-CoA (R03991, EC 2.3.1.16). Catalysed by acetyl-CoA acyltransferase: fadA (RC1_1948).
(5) Tetradecanoyl-CoA <=> trans-Tetradec-2-enoyl-CoA. Tetradecanoyl-CoA + FAD <=> trans-Tetradec-2-enoyl-CoA + FADH2 (R03990, EC 1.3.8.7, 1.3.8.8). Catalysed by acyl-CoA dehydrogenase: RC1_1018; long-chain-acyl-CoA dehydrogenase: RC1_0378.
(6) trans-Tetradec-2-enoyl-CoA <=> (S)-3-Hydroxytetradecanoyl-CoA. (S)-3-Hydroxytetradecanoyl-CoA <=> trans-Tetradec-2-enoyl-CoA + H2O (R04740, EC 4.2.1.17). Catalysed by enoyl-CoA hydratase: RC1_3054; 3-hydroxyacyl-CoA dehydrogenase / enoyl-CoA hydratase / 3-hydroxybutyryl-CoA epimerase: fadJ.
(7) (S)-3-Hydroxytetradecanoyl-CoA <=> 3-Oxotetradecanoyl-CoA. (S)-3-Hydroxytetradecanoyl-CoA + NAD+ <=> 3-Oxotetradecanoyl-CoA + NADH (R04739, EC 1.1.1.35). Catalysed by 3-hydroxyacyl-CoA dehydrogenase / enoyl-CoA hydratase / 3-hydroxybutyryl-CoA epimerase: fadJ; 3-hydroxyacyl-CoA dehydrogenase: RC1_0547, RC1_1947.
(8) 3-Oxotetradecanoyl-CoA <=> Lauroyl-CoA + Acetyl-CoA. Lauroyl-CoA + Acetyl-CoA <=> CoA + 3-Oxotetradecanoyl-CoA (R03858, EC 2.3.1.16). Catalysed by acetyl-CoA acyltransferase: fadA.
(9) Lauroyl-CoA <=> 2-trans-Dodecenoyl-CoA. Lauroyl-CoA + FAD <=> 2-trans-Dodecenoyl-CoA + FADH2 (R03857, EC 1.3.8.7, 1.3.8.8). Catalysed by acyl-CoA dehydrogenase: RC1_1018; long-chain-acyl-CoA dehydrogenase: RC1_0378.
(10) 2-trans-Dodecenoyl-CoA <=> (S)-3-Hydroxydodecanoyl-CoA. (S)-3-Hydroxydodecanoyl-CoA <=> 2-trans-Dodecenoyl-CoA + H2O (R04170, EC 4.2.1.17). Catalysed by enoyl-CoA hydratase: RC1_3054; 3-hydroxyacyl-CoA dehydrogenase / enoyl-CoA hydratase / 3-hydroxybutyryl-CoA epimerase: fadJ.
(11) (S)-3-Hydroxydodecanoyl-CoA <=> 3-Oxododecanoyl-CoA. (S)-3-Hydroxydodecanoyl-CoA + NAD+ <=> 3-Oxododecanoyl-CoA + NADH + H+ (R04741, EC 1.1.1.35). Catalysed by 3-hydroxyacyl-CoA dehydrogenase / enoyl-CoA hydratase / 3-hydroxybutyryl-CoA epimerase: fadJ; 3-hydroxyacyl-CoA dehydrogenase: RC1_0547, RC1_1947.
(12) 3-Oxododecanoyl-CoA <=> Decanoyl-CoA + Acetyl-CoA. Decanoyl-CoA + Acetyl-CoA <=> CoA + 3-Oxododecanoyl-CoA (R04742, EC 2.3.1.16). Catalysed by acetyl-CoA acyltransferase: fadA.
(13) Decanoyl-CoA <=> trans-Dec-2-enoyl-CoA. Decanoyl-CoA + FAD <=> trans-Dec-2-enoyl-CoA + FADH2 (R04754, EC 1.3.8.7, 1.3.8.8). Catalysed by acyl-CoA dehydrogenase: RC1_1018; long-chain-acyl-CoA dehydrogenase: RC1_0378.
(14) trans-Dec-2-enoyl-CoA <=> (S)-Hydroxydecanoyl-CoA. (S)-Hydroxydecanoyl-CoA <=> trans-Dec-2-enoyl-CoA + H2O (R04744, EC 4.2.1.17). Catalysed by enoyl-CoA hydratase: RC1_3054; 3-hydroxyacyl-CoA dehydrogenase / enoyl-CoA hydratase / 3-hydroxybutyryl-CoA epimerase: fadJ.
(15) (S)-Hydroxydecanoyl-CoA <=> 3-Oxodecanoyl-CoA. (S)-Hydroxydecanoyl-CoA + NAD+ <=> 3-Oxodecanoyl-CoA + NADH + H+ (R04743, EC 1.1.1.35). Catalysed by 3-hydroxyacyl-CoA dehydrogenase: RC1_0547, RC1_1947.
(16) 3-Oxodecanoyl-CoA <=> Octanoyl-CoA + Acetyl-CoA. Octanoyl-CoA + Acetyl-CoA <=> CoA + 3-Oxodecanoyl-CoA (R03778, EC 2.3.1.16). Catalysed by acetyl-CoA acyltransferase: fadA.
(17) Octanoyl-CoA <=> trans-Oct-2-enoyl-CoA. Octanoyl-CoA + FAD <=> trans-Oct-2-enoyl-CoA + FADH2 (R03777, EC 1.3.8.7, 1.3.8.8). Catalysed by acyl-CoA dehydrogenase: RC1_1018; long-chain-acyl-CoA dehydrogenase: RC1_0378.
(18) trans-Oct-2-enoyl-CoA <=> (S)-3-Hydroxyoctanoyl-CoA. (S)-3-Hydroxyoctanoyl-CoA <=> trans-Oct-2-enoyl-CoA + H2O (R04746, EC 4.2.1.17). Catalysed by enoyl-CoA hydratase: RC1_3054; 3-hydroxyacyl-CoA dehydrogenase / enoyl-CoA hydratase / 3-hydroxybutyryl-CoA epimerase: fadJ.
(19) (S)-3-Hydroxyoctanoyl-CoA <=> 3-Oxooctanoyl-CoA. (S)-3-Hydroxyoctanoyl-CoA + NAD+ <=> 3-Oxooctanoyl-CoA + NADH + H+ (R04745, EC 1.1.1.35). Catalysed by 3-hydroxyacyl-CoA dehydrogenase / enoyl-CoA hydratase / 3-hydroxybutyryl-CoA epimerase: fadJ; 3-hydroxyacyl-CoA dehydrogenase: RC1_0547, RC1_1947.
(20) 3-Oxooctanoyl-CoA <=> Hexanoyl-CoA + Acetyl-CoA. Hexanoyl-CoA + Acetyl-CoA <=> CoA + 3-Oxooctanoyl-CoA (R04747, EC 2.3.1.16). Catalysed by acetyl-CoA acyltransferase: fadA.
(21) Hexanoyl-CoA <=> trans-Hex-2-enoyl-CoA. Hexanoyl-CoA + FAD <=> trans-Hex-2-enoyl-CoA + FADH2 (R04751, EC 1.3.8.7, 1.3.8.8). Catalysed by acyl-CoA dehydrogenase: RC1_1018; long-chain-acyl-CoA dehydrogenase: RC1_0378.
(22) trans-Hex-2-enoyl-CoA <=> (S)-Hydroxyhexanoyl-CoA. (S)-Hydroxyhexanoyl-CoA <=> trans-Hex-2-enoyl-CoA + H2O (R04749, EC 4.2.1.17). Catalysed by enoyl-CoA hydratase: RC1_3054; 3-hydroxyacyl-CoA dehydrogenase / enoyl-CoA hydratase / 3-hydroxybutyryl-CoA epimerase: fadJ.
(23) (S)-Hydroxyhexanoyl-CoA <=> 3-Oxohexanoyl-CoA. (S)-Hydroxyhexanoyl-CoA + NAD+ <=> 3-Oxohexanoyl-CoA + NADH + H+ (R04748, EC 1.1.1.35). Catalysed by 3-hydroxyacyl-CoA dehydrogenase / enoyl-CoA hydratase / 3-hydroxybutyryl-CoA epimerase: fadJ; 3-hydroxyacyl-CoA dehydrogenase: RC1_0547, RC1_1947.
(24) 3-Oxohexanoyl-CoA <=> Butanoyl-CoA + Acetyl-CoA. Acetyl-CoA + Butanoyl-CoA <=> CoA + 3-Oxohexanoyl-CoA (R01177, EC 2.3.1.16, 2.3.1.9). Catalysed by acetyl-CoA C-acetyltransferase: RC1_0397, fadA (RC1_1744), RC1_3948; acetyl-CoA acyltransferase: fadA.
(25) Butanoyl-CoA <=> Crotonoyl-CoA. Butanoyl-CoA + FAD <=> FADH2 + Crotonoyl-CoA (R01175, EC 1.3.8.7). Catalysed by acyl-CoA dehydrogenase: RC1_1018.
(26) Crotonoyl-CoA <=> (S)-3-Hydroxybutanoyl-CoA. (S)-3-Hydroxybutanoyl-CoA <=> Crotonoyl-CoA + H2O (R03026, EC 4.2.1.17). Catalysed by enoyl-CoA hydratase: RC1_3054; 3-hydroxyacyl-CoA dehydrogenase / enoyl-CoA hydratase / 3-hydroxybutyryl-CoA epimerase: fadJ.
(27) (S)-3-Hydroxybutanoyl-CoA <=> Acetoacetyl-CoA. (S)-3-Hydroxybutanoyl-CoA + NAD+ <=> Acetoacetyl-CoA + NADH + H+ (R01975, EC 1.1.1.35). Catalysed by 3-hydroxyacyl-CoA dehydrogenase / enoyl-CoA hydratase / 3-hydroxybutyryl-CoA epimerase: fadJ; 3-hydroxyacyl-CoA dehydrogenase: RC1_0547, RC1_1947.
(28) Acetoacetyl-CoA <=> Acetyl-CoA. 2 Acetyl-CoA <=> CoA + Acetoacetyl-CoA (R00238, EC 2.3.1.16, 2.3.1.9). Catalysed by acetyl-CoA C-acetyltransferase: RC1_0397, fadA, RC1_3948; acetyl-CoA acyltransferase: fadA.

## Reaction sequence 3
(1) CO2 + D-Ribulose 1,5-bisphosphate <=> 3-Phospho-D-glycerate. D-Ribulose 1,5-bisphosphate + CO2 + H2O <=> 2 3-Phospho-D-glycerate (R00024, EC 4.1.1.39). Catalysed by ribulose-bisphosphate carboxylase large chain: cbbL2 (RC1_0239), cbbL1 (RC1_4061); ribulose-bisphosphate carboxylase small chain: ccbS2 (RC1_0240), cbbS1 (RC1_4062).
(2) 3-Phospho-D-glycerate <=> 3-Phospho-D-glyceroyl phosphate. ATP + 3-Phospho-D-glycerate <=> ADP + 3-Phospho-D-glyceroyl phosphate (R01512, EC 2.7.2.3). Catalysed by phosphoglycerate kinase: pgk (RC1_3381).
(3) 3-Phospho-D-glyceroyl phosphate <=> D-Glyceraldehyde 3-phosphate. D-Glyceraldehyde 3-phosphate + Orthophosphate + NAD+ <=> 3-Phospho-D-glyceroyl phosphate + NADH + H+ (R01061, EC 1.2.1.12). Catalysed by glyceraldehyde 3-phosphate dehydrogenase (phosphorylating): gap (RC1_1818).
(4) D-Glyceraldehyde 3-phosphate <=> Glycerone phosphate (R01015, EC 5.3.1.1). Catalysed by triosephosphate isomerase (TIM): tpiA (RC1_0112).
(5) D-Glyceraldehyde 3-phosphate + Glycerone phosphate <=> D-Fructose 1,6-bisphosphate. D-Fructose 1,6-bisphosphate <=> Glycerone phosphate + D-Glyceraldehyde 3-phosphate (R01068, EC 4.1.2.13). Catalysed by fructose-bisphosphate aldolase, class II: cbbA (RC1_4068); fructose-bisphosphate aldolase, class I: fbaB (RC1_1822).
(6) D-Fructose 1,6-bisphosphate <=> D-Fructose 6-phosphate. D-Fructose 1,6-bisphosphate + H2O <=> D-Fructose 6-phosphate + Orthophosphate (R00762, EC 3.1.3.11). Catalysed by fructose-1,6-bisphosphatase I: cbbF (RC1_4065); fructose-1,6-bisphosphatase II / sedoheptulose-1,7-bisphosphatase: glpX (RC1_1304).
(7) D-Fructose 6-phosphate + D-Glyceraldehyde 3-phosphate <=> D-Erythrose 4-phosphate + D-Xylulose 5-phosphate (R01067, EC 2.2.1.1). Catalysed by transketolase: tkt (RC1_1817), RC1_3769, cbbT (RC1_4067).
(8) D-Erythrose 4-phosphate + Glycerone phosphate <=> Sedoheptulose 1,7-bisphosphate. Sedoheptulose 1,7-bisphosphate <=> Glycerone phosphate + D-Erythrose 4-phosphate (R01829, EC 4.1.2.13). Catalysed by fructose-bisphosphate aldolase, class II: cbbA; fructose-bisphosphate aldolase, class I: fbaB.
(9) From the product of step 7: D-Erythrose 4-phosphate + D-Fructose 6-phosphate <=> Sedoheptulose 7-phosphate + D-Glyceraldehyde 3-phosphate. Sedoheptulose 7-phosphate + D-Glyceraldehyde 3-phosphate <=> D-Erythrose 4-phosphate + D-Fructose 6-phosphate (R08575, EC 2.2.1.2). Catalysed by transaldolase: talC (RC1_2255).
(10) From the product of step 8: Sedoheptulose 1,7-bisphosphate <=> Sedoheptulose 7-phosphate. Sedoheptulose 1,7-bisphosphate + H2O <=> Sedoheptulose 7-phosphate + Orthophosphate (R01845, EC 3.1.3.11, 3.1.3.37). Catalysed by fructose-1,6-bisphosphatase II / sedoheptulose-1,7-bisphosphatase: glpX.
(11) Sedoheptulose 7-phosphate + D-Glyceraldehyde 3-phosphate <=> D-Ribose 5-phosphate + D-Xylulose 5-phosphate (R01641, EC 2.2.1.1). Catalysed by transketolase: tkt, RC1_3769, cbbT.
(12) D-Ribose 5-phosphate <=> D-Ribulose 5-phosphate (R01056, EC 5.3.1.6). Catalysed by ribose 5-phosphate isomerase B: rpiB (RC1_1343).
(13) From the product of step 11: D-Xylulose 5-phosphate <=> D-Ribulose 5-phosphate. D-Ribulose 5-phosphate <=> D-Xylulose 5-phosphate (R01529, EC 5.1.3.1). Catalysed by ribulose-phosphate 3-epimerase: rpe (RC1_2350), cbbE (RC1_4063).
(14) D-Ribulose 5-phosphate <=> D-Ribulose 1,5-bisphosphate. ATP + D-Ribulose 5-phosphate <=> ADP + D-Ribulose 1,5-bisphosphate (R01523, EC 2.7.1.19). Catalysed by phosphoribulokinase: cbbP (RC1_4066).

## Reaction sequence 4
(1) Acetyl-CoA + Oxaloacetate <=> Citrate. Citrate + CoA <=> Acetyl-CoA + H2O + Oxaloacetate (R00351, EC 2.3.3.1, 2.3.3.5). Catalysed by citrate synthase: gltA (RC1_1192); 2-methylcitrate synthase: prpC (RC1_3805).
(2) Citrate <=> Isocitrate. Citrate <=> cis-Aconitate + H2O (R01325, EC 4.2.1.3). Catalysed by aconitate hydratase: acnA (RC1_3363). Then: Isocitrate <=> cis-Aconitate + H2O (R01900, EC 4.2.1.3). Catalysed by aconitate hydratase: acnA. Alternatively: Citrate <=> Isocitrate (R01324, EC 4.2.1.3). Catalysed by aconitate hydratase: acnA.
(3) Isocitrate <=> 2-Oxoglutarate. Isocitrate + NADP+ <=> Oxalosuccinate + NADPH + H+ (R01899, EC 1.1.1.42). Catalysed by isocitrate dehydrogenase: icd (RC1_0906). Then: Oxalosuccinate <=> 2-Oxoglutarate + CO2 (R00268, EC 1.1.1.42). Catalysed by isocitrate dehydrogenase: icd. Alternatively: Isocitrate + NADP+ <=> 2-Oxoglutarate + CO2 + NADPH + H+ (R00267, EC 1.1.1.42). Catalysed by isocitrate dehydrogenase: icd.
(4) 2-Oxoglutarate + Enzyme N6-(lipoyl)lysine => [Dihydrolipoyllysine-residue succinyltransferase] S-succinyldihydrolipoyllysine. 2-Oxoglutarate + Thiamin diphosphate <=> 3-Carboxy-1-hydroxypropyl-ThPP + CO2 (R00621, EC 1.2.4.2). Catalysed by 2-oxoglutarate dehydrogenase E1 component: sucA (RC1_2264). Then: 3-Carboxy-1-hydroxypropyl-ThPP + Enzyme N6-(lipoyl)lysine <=> [Dihydrolipoyllysine-residue succinyltransferase] S-succinyldihydrolipoyllysine + Thiamin diphosphate (R03316, EC 1.2.4.2). Catalysed by 2-oxoglutarate dehydrogenase E1 component: sucA. Alternatively: 2-Oxoglutarate + Enzyme N6-(lipoyl)lysine <=> [Dihydrolipoyllysine-residue succinyltransferase] S-succinyldihydrolipoyllysine + CO2 (R01700, EC 1.2.4.2). Catalysed by 2-oxoglutarate dehydrogenase E1 component: sucA.
(5) [Dihydrolipoyllysine-residue succinyltransferase] S-succinyldihydrolipoyllysine => Succinyl-CoA + Enzyme N6-(dihydrolipoyl)lysine. Succinyl-CoA + Enzyme N6-(dihydrolipoyl)lysine <=> CoA + [Dihydrolipoyllysine-residue succinyltransferase] S-succinyldihydrolipoyllysine (R02570, EC 2.3.1.61). Catalysed by 2-oxoglutarate dehydrogenase E2 component (dihydrolipoamide succinyltransferase): sucB (RC1_2263).
(6) Enzyme N6-(dihydrolipoyl)lysine <=> Enzyme N6-(lipoyl)lysine. Enzyme N6-(dihydrolipoyl)lysine + NAD+ <=> Enzyme N6-(lipoyl)lysine + NADH + H+ (R07618, EC 1.8.1.4). Catalysed by dihydrolipoyl dehydrogenase: pdhD (RC1_0122), lpdA (RC1_2259).
(7) Succinyl-CoA <=> Succinate. ATP + Succinate + CoA <=> ADP + Orthophosphate + Succinyl-CoA (R00405, EC 6.2.1.5). Catalysed by succinyl-CoA synthetase alpha subunit: sucD (RC1_2188); succinyl-CoA synthetase beta subunit: sucC (RC1_2187). Alternatively: Succinyl-CoA + Acetate <=> Acetyl-CoA + Succinate (R10343, EC 2.8.3.18). Catalysed by succinyl-CoA:acetate CoA-transferase: RC1_0310.
(8) Succinate <=> Fumarate. Quinone + Succinate <=> Hydroquinone + Fumarate (R02164, EC 1.3.5.1). Catalysed by succinate dehydrogenase flavoprotein subunit: sdhA (RC1_3941); succinate dehydrogenase iron-sulfur subunit: sdhB (RC1_3942); succinate dehydrogenase cytochrome b subunit: sdhC (RC1_3939); succinate dehydrogenase membrane anchor subunit: sdhD (RC1_3940).
(9) Fumarate <=> (S)-Malate. (S)-Malate <=> Fumarate + H2O (R01082, EC 4.2.1.2). Catalysed by fumarate hydratase, class II: fumC (RC1_1865).
(10) (S)-Malate <=> Oxaloacetate. (S)-Malate + NAD+ <=> Oxaloacetate + NADH + H+ (R00342, EC 1.1.1.37). Catalysed by malate dehydrogenase: mdh (RC1_4080).

## Reaction sequence 5 (genes listed for only part of it)
(1) GTP <=> Formamidopyrimidine nucleoside triphosphate. GTP + H2O <=> Formamidopyrimidine nucleoside triphosphate (R00428, EC 3.5.4.16). Catalysed by GTP cyclohydrolase IA: folE (RC1_2374).
(2) Formamidopyrimidine nucleoside triphosphate <=> 2,5-Diaminopyrimidine nucleoside triphosphate. Formamidopyrimidine nucleoside triphosphate + H2O <=> 2,5-Diaminopyrimidine nucleoside triphosphate + Formate (R05046, EC 3.5.4.16). Catalysed by GTP cyclohydrolase IA: folE.
(3) 2,5-Diaminopyrimidine nucleoside triphosphate <=> 2,5-Diamino-6-(5'-triphosphoryl-3',4'-trihydroxy-2'-oxopentyl)-amino-4-oxopyrimidine (R05048, EC 3.5.4.16). Catalysed by GTP cyclohydrolase IA: folE.
(4) 2,5-Diamino-6-(5'-triphosphoryl-3',4'-trihydroxy-2'-oxopentyl)-amino-4-oxopyrimidine <=> 7,8-Dihydroneopterin 3'-triphosphate. 7,8-Dihydroneopterin 3'-triphosphate + H2O <=> 2,5-Diamino-6-(5'-triphosphoryl-3',4'-trihydroxy-2'-oxopentyl)-amino-4-oxopyrimidine (R04639, EC 3.5.4.16). Catalysed by GTP cyclohydrolase IA: folE.
(5) 7,8-Dihydroneopterin 3'-triphosphate <=> Dihydroneopterin phosphate. Reaction R04638. No gene is listed for this step.
(6) Dihydroneopterin phosphate <=> 7,8-Dihydroneopterin. Reaction R04621. No gene is listed for this step.
- Alternative to steps 5-6: 7,8-Dihydroneopterin 3'-triphosphate <=> 7,8-Dihydroneopterin. 7,8-Dihydroneopterin 3'-triphosphate + 3 H2O <=> 7,8-Dihydroneopterin + 3 Orthophosphate (R04620, EC 3.1.3.1). Catalysed by alkaline phosphatase D: RC1_0026, phoD (RC1_0246), RC1_0290, phoD (RC1_2391), phoD (RC1_4042).
(7) 7,8-Dihydroneopterin <=> 6-(Hydroxymethyl)-7,8-dihydropterin. 7,8-Dihydroneopterin <=> Glycolaldehyde + 6-(Hydroxymethyl)-7,8-dihydropterin (R03504, EC 4.1.2.25). Catalysed by 7,8-dihydroneopterin aldolase/epimerase/oxygenase: folB (RC1_3172).
(8) 6-(Hydroxymethyl)-7,8-dihydropterin <=> 6-Hydroxymethyl-7,8-dihydropterin diphosphate. ATP + 6-(Hydroxymethyl)-7,8-dihydropterin <=> AMP + 6-Hydroxymethyl-7,8-dihydropterin diphosphate (R03503, EC 2.7.6.3). Catalysed by 2-amino-4-hydroxy-6-hydroxymethyldihydropteridine diphosphokinase: folK (RC1_1501).
(9) From the product of step 7: 6-(Hydroxymethyl)-7,8-dihydropterin <=> Dihydropteroate. 6-(Hydroxymethyl)-7,8-dihydropterin + 4-Aminobenzoate <=> Dihydropteroate + H2O (R03066, EC 2.5.1.15). Catalysed by dihydropteroate synthase: folP (RC1_1795).
(10) From the product of step 8: 6-Hydroxymethyl-7,8-dihydropterin diphosphate <=> Dihydropteroate. 6-Hydroxymethyl-7,8-dihydropterin diphosphate + 4-Aminobenzoate <=> Diphosphate + Dihydropteroate (R03067, EC 2.5.1.15). Catalysed by dihydropteroate synthase: folP.
(11) Dihydropteroate <=> Dihydrofolate. ATP + Dihydropteroate + L-Glutamate <=> ADP + Orthophosphate + Dihydrofolate (R02237, EC 6.3.2.12, 6.3.2.17). Catalysed by dihydrofolate synthase / folylpolyglutamate synthase: folC (RC1_2834).
(12) Dihydrofolate <=> Tetrahydrofolate. Tetrahydrofolate + NAD+ <=> Dihydrofolate + NADH + H+ (R00936, EC 1.5.1.3). Catalysed by dihydrofolate reductase: folA (RC1_1989). Alternatively: Tetrahydrofolate + NADP+ <=> Dihydrofolate + NADPH + H+ (R00939, EC 1.5.1.3). Catalysed by dihydrofolate reductase: folA.

## Reaction sequence 6
(1) 5-Phospho-alpha-D-ribose 1-diphosphate + L-Glutamine <=> 5-Phosphoribosylamine. 5-Phosphoribosylamine + Diphosphate + L-Glutamate <=> L-Glutamine + 5-Phospho-alpha-D-ribose 1-diphosphate + H2O (R01072, EC 2.4.2.14). Catalysed by amidophosphoribosyltransferase: purF (RC1_1585).
(2) 5-Phosphoribosylamine <=> 5'-Phosphoribosylglycinamide. ATP + 5-Phosphoribosylamine + Glycine <=> ADP + Orthophosphate + 5'-Phosphoribosylglycinamide (R04144, EC 6.3.4.13). Catalysed by phosphoribosylamine---glycine ligase: purD (RC1_3604).
(3) 5'-Phosphoribosylglycinamide <=> 5'-Phosphoribosyl-N-formylglycinamide. 10-Formyltetrahydrofolate + 5'-Phosphoribosylglycinamide <=> Tetrahydrofolate + 5'-Phosphoribosyl-N-formylglycinamide (R04325, EC 2.1.2.2). Catalysed by phosphoribosylglycinamide formyltransferase 1: purN (RC1_1552). Alternatively: Formate + ATP + 5'-Phosphoribosylglycinamide <=> ADP + Orthophosphate + 5'-Phosphoribosyl-N-formylglycinamide (R06974, EC 6.3.1.21). Catalysed by phosphoribosylglycinamide formyltransferase 2: purT (RC1_4071).
(4) 5'-Phosphoribosyl-N-formylglycinamide <=> 2-(Formamido)-N1-(5'-phosphoribosyl)acetamidine. ATP + 5'-Phosphoribosyl-N-formylglycinamide + L-Glutamine + H2O <=> ADP + Orthophosphate + 2-(Formamido)-N1-(5'-phosphoribosyl)acetamidine + L-Glutamate (R04463, EC 6.3.5.3). Catalysed by phosphoribosylformylglycinamidine synthase subunit PurS: purS (RC1_3361); phosphoribosylformylglycinamidine synthase subunit PurQ / glutaminase: purQ (RC1_0989); phosphoribosylformylglycinamidine synthase subunit PurL: purL (RC1_0988).
(5) 2-(Formamido)-N1-(5'-phosphoribosyl)acetamidine <=> Aminoimidazole ribotide. ATP + 2-(Formamido)-N1-(5'-phosphoribosyl)acetamidine <=> ADP + Orthophosphate + Aminoimidazole ribotide (R04208, EC 6.3.3.1). Catalysed by phosphoribosylformylglycinamidine cyclo-ligase: purM (RC1_1551).
(6) Aminoimidazole ribotide <=> 5-Carboxyamino-1-(5-phospho-D-ribosyl)imidazole. ATP + Aminoimidazole ribotide + HCO3- <=> ADP + Orthophosphate + 5-Carboxyamino-1-(5-phospho-D-ribosyl)imidazole (R07404, EC 6.3.4.18). Catalysed by 5-(carboxyamino)imidazole ribonucleotide synthase: purK (RC1_1849).
(7) 5-Carboxyamino-1-(5-phospho-D-ribosyl)imidazole <=> 1-(5-Phospho-D-ribosyl)-5-amino-4-imidazolecarboxylate (R07405, EC 5.4.99.18). Catalysed by 5-(carboxyamino)imidazole ribonucleotide mutase: purE (RC1_1850).

This pathway is Metabolic pathways - Rhodospirillum centenum.
KEGG pathway rce01100
Class: Pathway map
